Valine, leucine and isoleucine biosynthesis in an organism or community that the file does not name
Subsystem of TBepi3256 (celawson87/reverseEcology), a genome-scale metabolic model of an organism or community that the file does not name. It holds 5 reactions and 5 genes.
The model file names no subsystems; reactions are grouped by the subsystem or pathway that their identifiers have in BiGG, VMH, KEGG or MetaCyc, so a group may be only a fragment of its pathway.

1. 3-Carboxy-3-hydroxy-4-methylpentanoate 3-methyl-2-oxobutanoate-lyase, EC 2.3.3.13, 4.1.3.12
   H2O + Acetyl-CoA + 3-Methyl-2-oxobutanoate => CoA + H+ + 2-Isopropylmalate  (cytosol)
   Genes: TBepi3256_CDS_302

2. 2-Isopropylmalate hydro-lyase, EC 4.2.1.33
   2-Isopropylmalate <=> H2O + 2-Isopropylmaleate  (cytosol)
   Genes: TBepi3256_CDS_304 or TBepi3256_CDS_305

3. 3-Isopropylmalate hydro-lyase, EC 4.2.1.33
   3-Isopropylmalate <=> H2O + 2-Isopropylmaleate  (cytosol)
   Genes: TBepi3256_CDS_305 and TBepi3256_CDS_304

4. 2 3 Dihydroxy 3 methylpentanoate hydro lyase, EC 4.2.1.9
   2,3-Dihydroxy-3-methylvalerate => H2O + 3MOP  (cytosol)
   Genes: TBepi3256_CDS_44

5. 3-Isopropylmalate:NAD+ oxidoreductase, EC 1.1.1.85
   NAD + 3-Isopropylmalate <=> NADH + H+ + 2-isopropyl-3-oxosuccinate  (cytosol)
   Genes: TBepi3256_CDS_215